Model Exported from COBRA Toolbox (emilpaulitz/PCM): Thiamine metabolism
Organism: an organism or community that the file does not name
6 reactions and 9 genes.

- Cysteine + [Enzyme]-cysteine <=> L-Alanine + [Enzyme]-S-sulfanylcysteine in the chloroplast. L-cysteine:[enzyme]-cysteine sulfurtransferase (EC 2.8.1.7), encoded by KIW84_052982.
- S-Adenosylmethionine + 5-Aminoimidazole ribonucleotide <=> Formate + L-Methionine + H+, proton + 5'-Deoxyadenosine + 4-Amino-2-methyl-5-(phosphooxymethyl)pyrimidine + CO in the chloroplast. 5-amino-1-(5-phospho-D-ribosyl)imidazole formate-lyase (decarboxylating, 4-amino-2-methyl-5-phosphomethylpyrimidine-forming) (EC 4.1.99.17), encoded by KIW84_054567 or lcl_JAMSHJ010000005.1_prot_KAI5408776.1_6570 or lcl_JAMSHJ010000005.1_prot_KAI5408777.1_6571 or lcl_JAMSHJ010000005.1_prot_KAI5408778.1_6569.
- Adenosine 5-triphosphate + H+, proton + 4-Amino-2-methyl-5-(phosphooxymethyl)pyrimidine => Adenosine 5-diphosphate + 4-Amino-5-hydroxymethyl-2-methylpyrimidine diphosphate in the chloroplast. ATP:4-amino-2-methyl-5-phosphomethylpyrimidine phosphotransferase (EC 2.7.4.7), encoded by lcl_JAMSHJ010000001.1_prot_KAI5448615.1_8291 or lcl_JAMSHJ010000001.1_prot_KAI5448616.1_8292 or lcl_JAMSHJ010000001.1_prot_KAI5448617.1_8293. Imported from aragem model, gpr from Uniprot
- Adenosine 5-triphosphate + Thiamin monophosphate => Adenosine 5-diphosphate + ThPP, Thiamine pyrophosphate in the chloroplast. ATP:thiamin-phosphate phosphotransferase (EC 2.7.4.16), encoded by unknown gene. Evidence and GPR from Uniprot or BRENDA
- H2O, water + Thiamine => H+, proton + 4-Amino-5-hydroxymethyl-2-methylpyrimidine + 5-(2-Hydroxyethyl)-4-methylthiazole in the chloroplast. thiamin hydrolase (EC 3.5.99.2), encoded by unknown gene. Evidence and GPR from Uniprot or BRENDA
- Adenosine 5-triphosphate + 5-(2-Hydroxyethyl)-4-methylthiazole => Adenosine 5-diphosphate + H+, proton + 4-Methyl-5-(2-phosphooxyethyl)thiazole in the chloroplast. ATP:4-methyl-5-(2-hydroxyethyl)thiazole 2-phosphotransferase (EC 2.7.1.50), encoded by lcl_JAMSHJ010000006.1_prot_KAI5400920.1_8273. Evidence and GPR from Uniprot or BRENDA

Genes: KIW84_052982, lcl_JAMSHJ010000001.1_prot_KAI5448615.1_8291, lcl_JAMSHJ010000001.1_prot_KAI5448616.1_8292, lcl_JAMSHJ010000001.1_prot_KAI5448617.1_8293, KIW84_054567, lcl_JAMSHJ010000005.1_prot_KAI5408776.1_6570, lcl_JAMSHJ010000005.1_prot_KAI5408777.1_6571, lcl_JAMSHJ010000005.1_prot_KAI5408778.1_6569, lcl_JAMSHJ010000006.1_prot_KAI5400920.1_8273